One subsystem of universal_model_io (krotlkpt/D_glgC_FBA), a genome-scale metabolic model of an organism or community that the file does not name: 4 reactions.
The model file names no subsystems; reactions are grouped by the subsystem or pathway that their identifiers have in BiGG, VMH, KEGG or MetaCyc, so a group may be only a fragment of its pathway.

1. O-succinylbenzoate transport from plastid to peroxisome
   O-Succinylbenzoate [chloroplast] => O-Succinylbenzoate [peroxisome]

2. Acetyl-CoA/AMP antiporter: cytosol to peroxisome
   Acetyl-CoA [cytosol] + AMP C10H12N5O7P [peroxisome] => Acetyl-CoA [peroxisome] + AMP C10H12N5O7P [cytosol]

3. FAD/AMP antiporter: cytosol to peroxisome
   AMP C10H12N5O7P [peroxisome] + FAD [cytosol] => AMP C10H12N5O7P [cytosol] + FAD [peroxisome]

4. Phosphoenolpyruvate: Pi antiporter, vacuole(peroxisome)
   Phosphoenolpyruvate [cytosol] + Phosphate [peroxisome] => Phosphoenolpyruvate [peroxisome] + Phosphate [cytosol]

Subsystem: Transport, peroxisome